Steroid degradation - Porphyrobacter sp. YT40
KEGG pathway pot00984
Organism: Porphyrobacter sp. YT40 (Prokaryotes > Bacteria > Alphaproteobacteria > Porphyrobacter)
The steps and any description are KEGG's general ones. This genome's genes are matched to them by orthology.
Class: Metabolism > Xenobiotics biodegradation and metabolism

[Reactions]
  3-[(3aS,4S,5R,7aS)-5-Hydroxy-7a-methyl-1-oxooctahydro-1H-inden-4-yl]-3-oxopropanoyl-CoA => Acetyl-CoA + (3aS,4S,5R,7aS)-5-Hydroxy-7a-methyl-1-oxooctahydro-1H-indene-4-carboxyl-CoA. 3-[(3aS,4S,5R,7aS)-5-Hydroxy-7a-methyl-1-oxooctahydro-1H-inden-4-yl]-3-oxopropanoyl-CoA + CoA <=> (3aS,4S,5R,7aS)-5-Hydroxy-7a-methyl-1-oxooctahydro-1H-indene-4-carboxyl-CoA + Acetyl-CoA (R13479, EC 2.3.1.16). Catalysed by acetyl-CoA acyltransferase: E2E27_10290, E2E27_15890.
  9-Carboxy-6-methyl-3,7-dioxononanoyl-CoA => Acetyl-CoA + 7-Carboxy-4-methyl-5-oxoheptanoyl-CoA. 9-Carboxy-6-methyl-3,7-dioxononanoyl-CoA + CoA <=> 7-Carboxy-4-methyl-5-oxoheptanoyl-CoA + Acetyl-CoA (R13483, EC 2.3.1.16). Catalysed by acetyl-CoA acyltransferase: E2E27_10290, E2E27_15890.
  Delta4-Dafachronic acid => (25S)-3-Oxocholest-4-en-26-oyl-CoA. ATP + Delta4-Dafachronic acid + CoA <=> AMP + Diphosphate + (25S)-3-Oxocholest-4-en-26-oyl-CoA (R10770, EC 6.2.1.42). Catalysed by 3-oxocholest-4-en-26-oate---CoA ligase: E2E27_04720, E2E27_05245.
  (25R)-3-Oxocholest-4-en-26-oate => (25R)-3-Oxocholest-4-en-26-oyl-CoA. (25R)-3-Oxocholest-4-en-26-oate + ATP + CoA <=> (25R)-3-Oxocholest-4-en-26-oyl-CoA + AMP + Diphosphate (R13461, EC 6.2.1.42). Catalysed by 3-oxocholest-4-en-26-oate---CoA ligase: E2E27_04720, E2E27_05245.
  (25R)-3-Oxocholest-4-en-26-oyl-CoA <=> (25S)-3-Oxocholest-4-en-26-oyl-CoA (R13462, EC 5.1.99.4). Catalysed by alpha-methylacyl-CoA racemase: E2E27_01440, E2E27_17980.
  Testosterone => Androstenedione. Testosterone + NAD+ <=> Androstenedione + NADH + H+ (R01836, EC 1.1.1.51). Catalysed by 3(or 17)beta-hydroxysteroid dehydrogenase: E2E27_02035.
  Testosterone => Androstenedione. Testosterone + NADP+ <=> Androstenedione + NADPH + H+ (R01838, EC 1.1.1.51). Catalysed by 3(or 17)beta-hydroxysteroid dehydrogenase: E2E27_02035.
  Epiandrosterone => 5alpha-Androstane-3,17-dione. Epiandrosterone + NAD+ <=> 5alpha-Androstane-3,17-dione + NADH + H+ (R09956, EC 1.1.1.51). Catalysed by 3(or 17)beta-hydroxysteroid dehydrogenase: E2E27_02035.
  Dehydroepiandrosterone => 5-Androstene-3,17-dione. Dehydroepiandrosterone + NAD+ <=> 5-Androstene-3,17-dione + NADH + H+ (R09957, EC 1.1.1.51). Catalysed by 3(or 17)beta-hydroxysteroid dehydrogenase: E2E27_02035.
  3,24-Dioxocholest-4-en-26-oyl-CoA => Propanoyl-CoA + 3-Oxochol-4-en-24-oyl-CoA. 3,24-Dioxocholest-4-en-26-oyl-CoA + CoA <=> 3-Oxochol-4-en-24-oyl-CoA + Propanoyl-CoA (R13467, EC 2.3.1.16). Catalysed by acetyl-CoA acyltransferase: E2E27_10290, E2E27_15890.
  3,22-Dioxochol-4-en-24-oyl-CoA => Acetyl-CoA + 3-Oxopregnene-20-carboxyl-CoA. 3,22-Dioxochol-4-en-24-oyl-CoA + CoA <=> 3-Oxopregnene-20-carboxyl-CoA + Acetyl-CoA (R13471, EC 2.3.1.16). Catalysed by acetyl-CoA acyltransferase: E2E27_10290, E2E27_15890.
